Tyrosine metabolism in Homo sapiens
Subsystem of blankName (saracardoso/Metabolic_Models), a genome-scale metabolic model of Homo sapiens. It holds 53 reactions and 40 genes.

1. MAR04681, EC 4.1.1.28
   H+ + phenylalanine → CO2 + phenethylamine  (cytosol)
   Genes: DDC
   KEGG R00699; MetaNetX MNXR102650 Closed in the default model.

2. MAR04682, EC 1.4.3.4, 1.4.3.21
   H2O + O2 + phenethylamine → H+ + H2O2 + NH3 + phenylacetaldehyde  (cytosol)
   Genes: AOC1 or MAOB or AOC3 or AOC2 or MAOA
   KEGG R02613; MetaNetX MNXR102461 Closed in the default model.

3. MAR04683, EC 1.2.1.5, 1.2.1.39
   H2O + NAD+ + phenylacetaldehyde → 2 H+ + NADH + phenylacetate  (cytosol)
   Genes: ALDH3B1 or ALDH3A1 or ALDH3B2 or ALDH1A3
   Evidence: PMID 15230339
   KEGG R02536; MetaNetX MNXR95743 Closed in the default model.

4. MAR04686, EC 1.2.1.5
   2 H+ + NADPH + phenylacetate → H2O + NADP+ + phenylacetaldehyde  (cytosol)
   Genes: ALDH3B1 or ALDH3A1 or ALDH3B2 or ALDH1A3
   Evidence: PMID 17379813, 18621017
   KEGG R02537; MetaNetX MNXR95742 Closed in the default model.

5. Formation of Tyraminium (MAR11224)
   H+ + NADPH + O2 + phenethylamine → H2O + NADP+ + tyramine  (cytosol)
   Evidence: PMID 23683503 Closed in the default model.

6. MAR08535, EC 2.8.2.1
   PAPS + tyramine → H+ + PAP + tyramine-O-sulfate  (cytosol)
   Genes: SULT1A1 or SULT1A2 or SULT1A4 or SULT1A3
   MetaNetX MNXR104984 Closed in the default model.

7. Formation of Dopamine (MAR11225)
   H+ + NADPH + O2 + tyramine → dopamine + H2O + NADP+  (cytosol)
   Evidence: PMID 23683503 Closed in the default model.

8. MAR07689, EC 2.8.2.1
   dopamine + PAPS → dopamine-3-O-sulfate + H+ + PAP  (cytosol)
   Genes: SULT1A1 or SULT1A2 or SULT1A4 or SULT1A3
   MetaNetX MNXR97755

9. Dopamine 4-O-Sulfotransferase (MAR12001), EC 2.8.2.1
   dopamine + PAPS → H+ + PAP + Dopamine 4-O-Sulphate  (cytosol)
   Genes: SULT1A1 or SULT1A3
   Evidence: PMID 23683503

10. Dopamine 4-O-Glucuronidation (MAR12002), EC 2.4.1.17
   dopamine + UDP-glucuronate → H+ + UDP + Dopamine-4-O-Glucuronide  (cytosol)
   Genes: (CHPF and CHSY1) or CSGALNACT1 or CSGALNACT2 or CHSY3
   Evidence: PMID 19116261

11. Dopamine 3-O-Glucuronidation (MAR12003), EC 2.4.1.17
   dopamine + UDP-glucuronate → H+ + UDP + Dopamine-3-O-Glucuronide  (cytosol)
   Genes: (CHPF and CHSY1) or CSGALNACT1 or CSGALNACT2 or CHSY3
   Evidence: PMID 23683503

12. Tyrosinase: Dopamine Oxidation (MAR12004), EC 1.14.18.1
   2 dopamine + O2 → 2 dopamine-O-quinone + 2 H2O  (cytosol)
   Genes: TYR
   Evidence: PMID 10563835 Closed in the default model.

13. Dopamine-O-Quinone Cysteine Addition (MAR12018)
   cysteine + dopamine-O-quinone → 5-S-Cysteinyldopamine  (cytosol)
   Evidence: PMID 9952424 Closed in the default model.

14. MAR04702, EC 4.1.1.-
   homogentisate + NADPH + O2 → CO2 + gentisate aldehyde + H2O + NADP+  (cytosol)
   KEGG R02518; MetaNetX MNXR107561

15. MAR04703, EC 1.2.1.29
   gentisate aldehyde + H2O + NAD+ → 2,5-dihydroxybenzoate + 2 H+ + NADH  (cytosol)
   Genes: AOX1
   Evidence: PMID 11569919, 16143537
   KEGG R02655; MetaNetX MNXR105348

16. MAR04704, EC 1.2.3.1
   gentisate aldehyde + H2O + O2 → 2,5-dihydroxybenzoate + H+ + H2O2  (cytosol)
   Genes: AOX1
   Evidence: PMID 11569919, 16143537
   KEGG R02657; MetaNetX MNXR105349 Closed in the default model.

17. MAR07701, EC 1.11.1.-, 1.6.3.1
   H+ + NADPH + O2 → H2O2 + NADP+  (cytosol)
   Genes: DUOX1 or DUOX2
   Rhea 11261, 11260; KEGG R07172; MetaNetX MNXR100492 Closed in the default model.

18. MAR08094
   noradrenaline + PAPS → H+ + norepinephrine sulfate + PAP  (cytosol)
   Genes: SULT1A3
   MetaNetX MNXR102016

19. MAR08529, EC 1.4.3.6, 1.4.3.21, 1.4.3.22
   H2O + methylamine + O2 → formaldehyde + H+ + H2O2 + NH3  (cytosol)
   Genes: AOC1 or AOC3 or AOC2
   KEGG R06154; MetaNetX MNXR101406 Closed in the default model.

20. MAR03935, EC 4.4.1.22
   formaldehyde + GSH → hydroxymethylglutathione  (cytosol)
   Genes: HMGCL
   KEGG R06982; MetaNetX MNXR105462, MNXR99239 Closed in the default model.

21. MAR08530, EC 1.1.1.1
   formaldehyde + GSH + NAD+ ⇌ formylglutathione + H+ + NADH  (cytosol)
   Genes: ADHFE1 or ADH6 or ADH1A or ADH7 or ADH1B or ADH5 or ADH4 or ADH1C
   MetaNetX MNXR99238

22. MAR08534, EC 2.8.2.1
   PAPS + triiodothyronine → 3,5,3-triiodothyronine-4-sulfate + H+ + PAP  (cytosol)
   Genes: SULT1A1 or SULT1A2 or SULT1A4 or SULT1A3
   MetaNetX MNXR104937 Closed in the default model.

23. MAR08537, EC 1.14.16.2
   O2 + tetrahydrobiopterin + tyrosine → 4alpha-hydroxytetrahydrobiopterin + L-dopa  (cytosol)
   Genes: TH
   KEGG R07212; MetaNetX MNXR104986 Closed in the default model.

24. MAR08542, EC 1.14.18.1
   2 L-dopa + O2 → 2 H2O + 2 L-dopaquinone  (cytosol)
   Genes: TYR
   Rhea 34288, 34287; KEGG R00045; MetaNetX MNXR104992 Closed in the default model.

25. MAR08541, EC 1.14.18.1
   O2 + 2 tyrosine → 2 L-dopa  (cytosol)
   Genes: TYR
   KEGG R00031; MetaNetX MNXR104991 Closed in the default model.

26. Methylamine Oxidase (MAR01515), EC 1.4.3.6
   H2O + methylamine + O2 → formaldehyde + H2O2 + NH4+  (cytosol)
   Genes: AOC1 or AOC3 or AOC2
   Evidence: PMID 11136547, 14715500, 9131641
   Rhea 59421, 59420; MetaNetX MNXR101406 Closed in the default model.

27. Acetylation of Tyrosine (MAR11458), EC 2.3.1.1
   acetyl-CoA + tyrosine → CoA + H+ + N-Acetyl-Tyrosine  (mitochondria)
   Evidence: PMID 7705801, 2507878, 11005799 Closed in the default model.

28. Alternative Route for Formation of Succinylacetone, from Fumarylacetoacetate (MAR11462)
   fumarylacetoacetate + H+ + NADH → NAD+ + Succinyl-Acetoacetate  (cytosol)
   Evidence: PMID 270706, 8790725, 12052898, 16448836, 7246125, 8776026 Closed in the default model.

29. Alternative Route for Formation of Succinylacetone, from Succinyl-Acetoacetate (MAR11464)
   H+ + Succinyl-Acetoacetate → CO2 + Succinylacetone  (cytosol)
   Evidence: PMID 270706, 8790725, 12052898, 16448836, 7246125, 8776026

30. Alternative Route for Formation of Succinylacetone, from Maleylacetoacetate (MAR11463)
   4-maleylacetoacetate + H+ + NADH → NAD+ + Succinyl-Acetoacetate  (cytosol)
   Evidence: PMID 270706, 8790725, 12052898, 16448836, 7246125, 8776026

31. Formation of Vanilpyruvic Acid from Vanilalanine (MAR11467), EC 2.6.1.2
   3-O-methyldopa + AKG → glutamate + Vanilpyruvic Acid  (cytosol)
   Genes: GPT2 or GPT Closed in the default model.

32. Formation of Vanil-Lactate (MAR11468)
   H+ + NADH + Vanilpyruvic Acid → NAD+ + Vanil-Lactate  (cytosol) Closed in the default model.

33. Acetylation of 3-Methoxy-Tyrosine (MAR11470)
   acetyl-CoA + 3-O-methyldopa → CoA + H+ + N-Acetylvanilalanine  (mitochondria) Closed in the default model.

34. 3, 4-Dihydroxyphenylethanol:NADP+ Reductase (MAR12005), EC 1.1.1.2
   3,4-dihydroxyphenylacetaldehyde + H+ + NADPH → NADP+ + 3,4-Dihydroxyphenylethanol  (cytosol)
   Genes: AKR1A1
   Evidence: PMID 10797558

35. Gamma-Glutamyltransferase (MAR12014), EC 2.3.2.2
   H2O + 5-S-glutathionyl-L-dopa → glutamate + 5-S-Cysteinylglycine Dopa  (extracellular)
   Genes: GGT5
   Evidence: PMID 9195564 Closed in the default model.

36. Cysteinylglycine Dipeptidase (MAR12015)
   H2O + 5-S-Cysteinylglycine Dopa → glycine + 5-S-cysteinyldopa  (extracellular)
   Evidence: PMID 9195564 Closed in the default model.

37. MAR04685, EC 1.2.1.5, 1.2.1.39
   H2O + NAD+ + phenylacetaldehyde → 2 H+ + NADH + phenylacetate  (mitochondria)
   Genes: ALDH3B1 or ALDH3A1 or ALDH3B2 or ALDH1A3
   Evidence: PMID 15230339
   KEGG R02536; MetaNetX MNXR95743 Closed in the default model.

38. MAR04687, EC 1.2.1.5
   2 H+ + NADPH + phenylacetate → H2O + NADP+ + phenylacetaldehyde  (mitochondria)
   Genes: ALDH3B1 or ALDH3A1 or ALDH3B2 or ALDH1A3
   Evidence: PMID 17379813, 18621017
   KEGG R02537; MetaNetX MNXR95742 Closed in the default model.

39. MAR06988, EC 1.11.1.8
   2 H+ + H2O2 + 2 iodide → 2 H2O + iodine  (cytosol)
   Genes: TPO
   KEGG R02810; MetaNetX MNXR104857

40. MAR08543, EC 1.11.1.8
   3-iodo-L-tyrosine + iodine → 3,5-diiodo-L-tyrosine + H+ + iodide  (cytosol)
   Genes: TPO
   MetaNetX MNXR100792

41. MAR08544, EC 1.11.1.8
   iodine + tyrosine → 3-iodo-L-tyrosine + H+ + iodide  (cytosol)
   Genes: TPO
   MetaNetX MNXR100795

42. MAR08533, EC 1.14.18.1
   2 2-carboxy-2,3-dihydro-5,6-dihydroxyindole + O2 → 2 H2O + 2 L-dopachrome  (cytosol)
   Genes: TYR
   MetaNetX MNXR97753 Closed in the default model.

43. MAR09733
   H+ + L-dopachrome → CO2 + 5,6-dihydroxyindole  (cytosol)
   KEGG R03674; MetaNetX MNXR108330 Closed in the default model.

44. MAR09734, EC 1.14.18.1
   O2 + 2 5,6-dihydroxyindole → 2 H2O + 2 indole-5,6-quinone  (cytosol)
   Genes: TYR
   Rhea 33516, 33515; KEGG R04884; MetaNetX MNXR109190 Closed in the default model.

45. MAR08540
   5,6-dihydroxyindole-2-carboxylate + O2 + indole-5,6-quinone → H2O + eumelanin  (cytosol)
   MetaNetX MNXR104987 Closed in the default model.

46. RE3198C (MAR03599)
   H+ + L-dopachrome + NADH → 2-carboxy-2,3-dihydro-5,6-dihydroxyindole + NAD+  (cytosol)
   Evidence: PMID 11744399
   MetaNetX MNXR103828 Closed in the default model.

47. L-Dopachrome Decarboxylation (MAR12012)
   H+ + L-dopachrome → CO2 + dopaminochrome  (cytosol)
   Evidence: PMID 23683503 Closed in the default model.

48. Tyrosinase: 5, 6-Dihydroxyindole Oxygen Oxidoreductase (MAR12024), EC 1.14.18.1
   2 dopaminochrome + O2 → 2 H2O + 2 indole-5,6-quinone  (cytosol)
   Genes: TYR
   Evidence: PMID 24548101 Closed in the default model.

49. Leukoaminochrome Autoxidation (MAR12019)
   leukoaminochrome + O2 → H2O2 + 2,3-Dihydro-1H-Indole-5,6-Dione  (cytosol)
   Evidence: PMID 22966478 Closed in the default model.

50. Dt-Diaphorase: NADP Quinone Oxireductase (MAR12020)
   H+ + NADPH + 2,3-Dihydro-1H-Indole-5,6-Dione → leukoaminochrome + NADP+  (cytosol)
   Genes: NQO1
   Evidence: PMID 22966478 Closed in the default model.

51. Dt-Diaphorase: NAD Quinone Oxireductase (MAR12021)
   H+ + NADH + 2,3-Dihydro-1H-Indole-5,6-Dione → leukoaminochrome + NAD+  (cytosol)
   Genes: NQO1
   Evidence: PMID 22966478 Closed in the default model.

52. 2, 3-Dihydro-1H-Indole-5, 6-Dione Tautomerization (MAR12022)
   2,3-Dihydro-1H-Indole-5,6-Dione → dopaminochrome  (cytosol) Closed in the default model.

53. 2, 3-Dihydro-1H-Indole-5, 6-Dione Glutathione Conjugation (MAR12023), EC 2.5.1.18
   GSH + 2,3-Dihydro-1H-Indole-5,6-Dione → 4-S-Glutathionyl-5,6-Dihydroxyindoline  (cytosol)
   Genes: GSTM2
   Evidence: PMID 24548101 Closed in the default model.